A KEGG organism pathway
Organism: Sedimentibacter sp. MB35-C1 (Prokaryotes > Bacteria > other Bacillota > Sedimentibacter)
Projected from a reference pathway through KEGG orthologs, so not all of it need apply to this organism.
Only part of this genome's gene assignments is listed here.

## Reactions
* Acetyl phosphate <=> Acetate. ATP + Acetate <=> ADP + Acetyl phosphate (R00315, EC 2.7.2.1). Catalysed by acetate kinase: RBQ61_11785.

This pathway is Taurine and hypotaurine metabolism - Sedimentibacter sp. MB35-C1.
KEGG pathway sedm00430
Class: Metabolism > Metabolism of other amino acids

## Modules complete in this genome
* Phosphate acetyltransferase-acetate kinase pathway, acetyl-CoA => acetate (M00579)
